One subsystem of Lactobacillus jensenii 115-3-CHN (Tjmoutinho/Lactobacillus), a genome-scale metabolic model of Lactobacillus jensenii: 4 reactions and 3 genes.
The model file names no subsystems; reactions are grouped by the subsystem or pathway that their identifiers have in BiGG, VMH, KEGG or MetaCyc, so a group may be only a fragment of its pathway.

1. rxn04779, EC 3.5.4.-
   H2O + H+ + Cyromazine <=> NH3 + N-Cyclopropylammeline  (cytosol)
   Genes: 575605_._3_._peg_._983

2. rxn04780, EC 3.5.4.-
   H2O + H+ + N-Cyclopropylammeline <=> NH3 + N-Cyclopropylammelide  (cytosol)
   Genes: 575605_._3_._peg_._983

3. rxn04781, EC 3.5.4.-
   H2O + H+ + N-Cyclopropylammelide <=> Cyanuric acid + Cyclopropylamine  (cytosol)
   Genes: 575605_._3_._peg_._983

4. biuret amidohydrolase, EC 3.5.1.84
   H2O + Biuret <=> NH3 + Allophanate  (cytosol)
   Genes: 575605_._3_._peg_._1317 or 575605_._3_._peg_._681

Genes: 575605_._3_._peg_._983, 575605_._3_._peg_._1317, 575605_._3_._peg_._681

Subsystem: Atrazine degradation